# Folate biosynthesis - Rhodococcus sp. JS3073
KEGG pathway rhjs00790
Organism: Rhodococcus sp. JS3073 (Prokaryotes > Bacteria > Actinomycetota > Rhodococcus)
The steps and any description are KEGG's general ones. This genome's genes are matched to them by orthology.
Only part of this genome's gene assignments is listed here.
Class: Metabolism > Metabolism of cofactors and vitamins

## Reactions
- GTP => Formamidopyrimidine nucleoside triphosphate. GTP + H2O <=> Formamidopyrimidine nucleoside triphosphate (R00428, EC 3.5.4.16). Catalysed by GTP cyclohydrolase IA: folE (OYT95_14850).
- Formamidopyrimidine nucleoside triphosphate => 2,5-Diaminopyrimidine nucleoside triphosphate. Formamidopyrimidine nucleoside triphosphate + H2O <=> 2,5-Diaminopyrimidine nucleoside triphosphate + Formate (R05046, EC 3.5.4.16). Catalysed by GTP cyclohydrolase IA: folE.
- 2,5-Diaminopyrimidine nucleoside triphosphate <=> 2,5-Diamino-6-(5'-triphosphoryl-3',4'-trihydroxy-2'-oxopentyl)-amino-4-oxopyrimidine (R05048, EC 3.5.4.16). Catalysed by GTP cyclohydrolase IA: folE.
- 2,5-Diamino-6-(5'-triphosphoryl-3',4'-trihydroxy-2'-oxopentyl)-amino-4-oxopyrimidine => 7,8-Dihydroneopterin 3'-triphosphate. 7,8-Dihydroneopterin 3'-triphosphate + H2O <=> 2,5-Diamino-6-(5'-triphosphoryl-3',4'-trihydroxy-2'-oxopentyl)-amino-4-oxopyrimidine (R04639, EC 3.5.4.16). Catalysed by GTP cyclohydrolase IA: folE.
- 7,8-Dihydroneopterin => 6-(Hydroxymethyl)-7,8-dihydropterin. 7,8-Dihydroneopterin <=> Glycolaldehyde + 6-(Hydroxymethyl)-7,8-dihydropterin (R03504, EC 4.1.2.25). Catalysed by 7,8-dihydroneopterin aldolase/epimerase/oxygenase: folB (OYT95_14840).
- 6-(Hydroxymethyl)-7,8-dihydropterin => 6-Hydroxymethyl-7,8-dihydropterin diphosphate. ATP + 6-(Hydroxymethyl)-7,8-dihydropterin <=> AMP + 6-Hydroxymethyl-7,8-dihydropterin diphosphate (R03503, EC 2.7.6.3). Catalysed by 2-amino-4-hydroxy-6-hydroxymethyldihydropteridine diphosphokinase: folK (OYT95_14835).
- 6-(Hydroxymethyl)-7,8-dihydropterin => Dihydropteroate. 6-(Hydroxymethyl)-7,8-dihydropterin + 4-Aminobenzoate <=> Dihydropteroate + H2O (R03066, EC 2.5.1.15). Catalysed by dihydropteroate synthase: folP (OYT95_14845), folP (OYT95_29625).
- 6-Hydroxymethyl-7,8-dihydropterin diphosphate => Dihydropteroate. 6-Hydroxymethyl-7,8-dihydropterin diphosphate + 4-Aminobenzoate <=> Diphosphate + Dihydropteroate (R03067, EC 2.5.1.15). Catalysed by dihydropteroate synthase: folP.
- GTP => 2,5-Diamino-6-(5-phospho-D-ribosylamino)pyrimidin-4(3H)-one. GTP + 4 H2O <=> Formate + 2,5-Diamino-6-(5-phospho-D-ribosylamino)pyrimidin-4(3H)-one + 2 Orthophosphate (R00425, EC 3.5.4.25). Catalysed by 3,4-dihydroxy 2-butanone 4-phosphate synthase / GTP cyclohydrolase II: OYT95_00340, OYT95_17300, OYT95_23390, ribA (OYT95_43925).
- GTP => (8S)-3',8-Cyclo-7,8-dihydroguanosine 5'-triphosphate. GTP + S-Adenosyl-L-methionine + Reduced acceptor <=> (8S)-3',8-Cyclo-7,8-dihydroguanosine 5'-triphosphate + 5'-Deoxyadenosine + L-Methionine + Acceptor (R09394, EC 4.1.99.22). Catalysed by GTP 3',8-cyclase: moaA (OYT95_04340).
- (8S)-3',8-Cyclo-7,8-dihydroguanosine 5'-triphosphate => Precursor Z. (8S)-3',8-Cyclo-7,8-dihydroguanosine 5'-triphosphate + H2O <=> Precursor Z + Diphosphate (R11372, EC 4.6.1.17). Catalysed by cyclic pyranopterin monophosphate synthase: moaCB (OYT95_04350).
- 7,8-Dihydroneopterin => 7,8-Dihydroxanthopterin. 7,8-Dihydroneopterin + Oxygen <=> 7,8-Dihydroxanthopterin + Formate + Glycolaldehyde (R11037, EC 1.13.11.81). Catalysed by 7,8-dihydroneopterin aldolase/epimerase/oxygenase: folB.
- 7,8-Dihydroneopterin <=> 7,8-Dihydromonapterin (R11073, EC 5.1.99.8). Catalysed by 7,8-dihydroneopterin aldolase/epimerase/oxygenase: folB.
- 4a-Hydroxytetrahydrobiopterin => Dihydrobiopterin. 4a-Hydroxytetrahydrobiopterin <=> Dihydrobiopterin + H2O (R04734, EC 4.2.1.96). Catalysed by 4a-hydroxytetrahydrobiopterin dehydratase: OYT95_06995.
- Chorismate => 4-Amino-4-deoxychorismate. Chorismate + L-Glutamine <=> 4-Amino-4-deoxychorismate + L-Glutamate (R01716, EC 2.6.1.85). Catalysed by para-aminobenzoate synthetase: pabB (OYT95_06020).
- 4-Amino-4-deoxychorismate => 4-Aminobenzoate. 4-Amino-4-deoxychorismate <=> 4-Aminobenzoate + Pyruvate (R05553, EC 4.1.3.38). Catalysed by 4-amino-4-deoxychorismate lyase: OYT95_29620.
